AGORA2 Bacillus cereus BAG1O 3: Fatty acid oxidation
Organism: Bacillus cereus BAG1O 3
15 reactions and 29 genes.

- Acetyl-CoA + Butanoyl-CoA ⇌ 3-Oxohexanoyl-CoA + Coenzyme A in the cytosol. acetyl-CoA C-acyltransferase (butanoyl-CoA) (r) (EC 2.3.1.16), encoded by ICA_RS21395 or (ICA_RS06400 or ICA_RS04290 or ICA_RS19775 or WP_016513200.1) or (ICA_RS06400 or WP_033657550.1 or WP_001078010.1 or WP_000552075.1 or ICA_RS04290 or ICA_RS19775).
- Acetyl-CoA + Hexanoyl-CoA (n-C6:0CoA) ⇌ 3-Oxooctanoyl-CoA + Coenzyme A in the cytosol. acetyl-CoA C-acyltransferase (hexanoyl-CoA) (r) (EC 2.3.1.16), encoded by ICA_RS21395 or (ICA_RS06400 or ICA_RS04290 or ICA_RS19775 or WP_016513200.1).
- Acetyl-CoA + Octanoyl-CoA (n-C8:0CoA) ⇌ 3-Oxodecanoyl-CoA + Coenzyme A in the cytosol. acetyl-CoA C-acyltransferase (octanoyl-CoA) (r) (EC 2.3.1.16), encoded by ICA_RS21395 or (WP_016513200.1 or ICA_RS19775 or ICA_RS04290 or ICA_RS06400).
- Acetyl-CoA + Decanoyl-CoA (n-C10:0CoA) ⇌ 3-Oxododecanoyl-CoA + Coenzyme A in the cytosol. acetyl-CoA C-acyltransferase (decanoyl-CoA) (r) (EC 2.3.1.16), encoded by ICA_RS21395 or (ICA_RS06400 or WP_016513200.1 or ICA_RS19775 or ICA_RS04290).
- Acetyl-CoA + Dodecanoyl-CoA (n-C12:0CoA) ⇌ 3-Oxotetradecanoyl-CoA + Coenzyme A in the cytosol. acetyl-CoA C-acyltransferase (dodecanoyl-CoA) (r) (EC 2.3.1.16), encoded by ICA_RS21395 or (ICA_RS06400 or WP_016513200.1 or ICA_RS19775 or ICA_RS04290).
- Acetyl-CoA + Tetradecanoyl-CoA (n-C14:0CoA) ⇌ 3-oxopalmitoyl-CoA(4-) + Coenzyme A in the cytosol. acetyl-CoA C-acyltransferase (tetradecanoyl-CoA) (r) (EC 2.3.1.16), encoded by ICA_RS21395 or (ICA_RS04290 or WP_016513200.1 or ICA_RS19775 or ICA_RS06400).
- Water + O-Acylcarnitine ⇌ R total + L-Carnitine + proton in the cytosol. O-Acylcarnitine acylhydrolase, encoded by ICA_RS07715 or WP_016512524.1.
- Acetyl-CoA + ATP + Bicarbonate → ADP + proton + Malonyl-CoA + hydrogenphosphate in the cytosol. Acetyl Coenzyme A Carboxylase (EC 6.4.1.2), encoded by WP_000486742.1 or (ICA_RS26400 or ICA_RS22740).
- acyl carrier protein + Malonyl-CoA ⇌ Coenzyme A + Malonyl-[acyl-carrier protein] in the cytosol. Malonyl Coenzyme A-Acp Transacylase (EC 2.3.1.85), encoded by WP_016512386.1 or ICA_RS05200 or ICA_RS25100.
- Malonate + Acetyl-ACP ⇌ Acetate + Malonyl-[acyl-carrier protein] in the cytosol. acetyl-[acyl-carrier-protein]: malonateS-[acyl-carrier-protein]transferase, encoded by WP_000581393.1.
- acyl carrier protein + Acetyl-CoA ⇌ Acetyl-ACP + Coenzyme A in the cytosol. Acetyl Coenzyme A Acp Transacylase (EC 2.3.1.38), encoded by (ICA_RS18350 or ICA_RS25065) and (ICA_RS15520 or ICA_RS18355).
- (S)-3-Hydroxyacyl-CoA + Nicotinamide adenine dinucleotide ⇌ 3-Oxoacyl-CoA + proton + Nicotinamide adenine dinucleotide - reduced in the cytosol. (3S)-3-Hydroxyacyl-CoA:NAD+ oxidoreductase, encoded by WP_000486359.1 or ICA_RS19780.
- Nicotinamide adenine dinucleotide phosphate + (R)-3-Hydroxyacyl-CoA ⇌ 3-Oxoacyl-CoA + proton + Nicotinamide adenine dinucleotide phosphate - reduced in the cytosol. (3R)-3-Hydroxyacyl-CoA:NADP+ oxidoreductase, encoded by ICA_RS17715 or WP_000250407.1.
- 3-Hydroxybutanoyl-CoA + Nicotinamide adenine dinucleotide phosphate ⇌ Acetoacetyl-CoA + 2 proton + Nicotinamide adenine dinucleotide phosphate - reduced in the cytosol. (S)-3-Hydroxybutanoyl-CoA:NADP+ oxidoreductase, encoded by ICA_RS21390 or WP_000538874.1.
- O2 + Palmitoyl-CoA (n-C16:0CoA) + All-trans-Retinol → Retinyl Palmitate + Coenzyme A + Water in the cytosol. Palmitoyl-CoA:retinol O-acyltransferase, encoded by ICA_RS21590 or WP_000067217.1.

Genes: WP_000581393.1, ICA_RS21395, ICA_RS06400, ICA_RS04290, ICA_RS19775, WP_016513200.1, WP_033657550.1, WP_001078010.1, WP_000552075.1, ICA_RS07715, WP_016512524.1, WP_000486742.1, ICA_RS26400, ICA_RS22740, ICA_RS18350, ICA_RS25065, ICA_RS15520, ICA_RS18355, WP_000486359.1, ICA_RS19780, ICA_RS17715, WP_000250407.1, ICA_RS21390, WP_000538874.1, WP_016512386.1, ICA_RS05200, ICA_RS25100, ICA_RS21590, WP_000067217.1